Citrate cycle (TCA cycle) in an organism or community that the file does not name
Subsystem of TBhypo2152 (celawson87/reverseEcology), a genome-scale metabolic model of an organism or community that the file does not name. It holds 9 reactions and 6 genes.
The model file names no subsystems; reactions are grouped by the subsystem or pathway that their identifiers have in BiGG, VMH, KEGG or MetaCyc, so a group may be only a fragment of its pathway.

1. Isocitrate:NADP+ oxidoreductase (decarboxylating), EC 1.1.1.42
   NADP + Isocitrate <-> NADPH + H+ + Oxalosuccinate  (cytosol)
   Genes: TBhypo2152_CDS_379

2. Oxalosuccinate:NADP+ oxidoreductase (decarboxylating), EC 1.1.1.42, 4.1.1.-
   H+ + Oxalosuccinate -> CO2 + 2-Oxoglutarate  (cytosol)
   Genes: TBhypo2152_CDS_379

3. 2-Oxoglutarate:Thiamin diphosphate 2-oxidoreductase(decarboxylating, EC 1.2.4.2
   2-Oxoglutarate + TPP + H+ -> CO2 + 3-Carboxy-1-hydroxypropyl-ThPP  (cytosol)
   Genes: TBhypo2152_CDS_547

4. 3-Carboxy-1-hydroxypropyl-ThPP:lipoamde, EC 1.2.4.2
   Lipoamide + 3-Carboxy-1-hydroxypropyl-ThPP <-> TPP + S-Succinyldihydrolipoamide  (cytosol)
   Genes: TBhypo2152_CDS_547

5. succinyl-CoA:enzyme N6-(dihydrolipoyl)lysine S-succinyltransferase, EC 2.3.1.61
   Succinyl-CoA + Dihydrolipoamide <-> CoA + S-Succinyldihydrolipoamide  (cytosol)
   Genes: TBhypo2152_CDS_547

6. (S)-malate:NAD+ oxidoreductase, EC 1.1.1.299, 1.1.1.37
   NAD + L-Malate <-> NADH + Oxaloacetate + H+  (cytosol)
   Genes: TBhypo2152_CDS_378

7. isocitrate hydro-lyase, EC 4.2.1.3
   Isocitrate <-> H2O + cis-Aconitate  (cytosol)
   Genes: unknown gene and (TBhypo2152_CDS_324 or TBhypo2152_CDS_323)

8. citrate hydro-lyase, EC 4.2.1.3, 4.2.1.4
   Citrate <-> H2O + cis-Aconitate  (cytosol)
   Genes: unknown gene and (TBhypo2152_CDS_324 or TBhypo2152_CDS_323)

9. Succinate:CoA ligase (ADP-forming), EC 6.2.1.5
   ATP + CoA + Succinate <-> ADP + Phosphate + Succinyl-CoA  (cytosol)
   Genes: unknown gene and TBhypo2152_CDS_171

Genes: TBhypo2152_CDS_379, TBhypo2152_CDS_378, TBhypo2152_CDS_324, TBhypo2152_CDS_323, TBhypo2152_CDS_547, TBhypo2152_CDS_171